AGORA2 Mycobacterium abscessus 3A 0731: Reactions with no subsystem
Organism: Mycobacterium abscessus 3A 0731
1 reaction.

- 0.0079397 10-Formyltetrahydrofolate + 0.0079397 2-Demethylmenaquinone 8 + 0.0079397 5-Methyltetrahydrofolate + 0.0079397 acyl carrier protein + 0.0018061 Peptidoglycan polymer (n subunits) + 0.0079397 Adenosylcobalamin + 0.0018061 Anteisoheptadecanoyllipoteichoic acid (n=24), linked, unsubstituted + 0.0018061 Anteisoheptadecanoyllipoteichoic acid (n=24), linked, N-acetyl-D-glucosamine + 0.0018061 Anteisoheptadecanoyllipoteichoic acid (n=24), linked, D-alanine substituted + 0.0018061 Anteisoheptadecanoyllipoteichoic acid (n=24), linked, glucose substituted + 0.26756 L-alanine + 0.0079397 S-Adenosyl-L-methionine + 0.1934 L-arginine + 0.14833 L-asparagine + 0.14833 L-aspartate + 41.2914 ATP + 0.0079397 calcium(2+) + 0.0079397 Chloride + 0.0085871 cardiolipin (tetraoctadecanoyl, n-C18:0) + 0.0085871 cardiolipin (14-methyl-hexadecanoyl, anteiso-C17) + 0.0085871 cardiolipin (15-methyl-hexadecanoyl, iso-C17) + 0.0079397 CoA + 0.0079397 Co2+ + 0.026124 CTP + 0.0079397 Cu2+ + 0.056954 L-cysteine + 0.0096461 dATP + 0.017223 dCTP + 0.017223 dGTP + DNA replication + 0.0096461 dTTP + 0.0079397 FAD + 0.0079397 Fe2+ + 0.0079397 Fe3+ + 0.261 L-glutamine + 0.261 L-glutamate + 0.40933 Glycine + 0.0018061 glycerol teichoic acid (n=45), linked, unsubstituted + 0.0018061 glycerol teichoic acid (n=45), linked, D-ala substituted + 0.0018061 glycerol teichoic acid (n=45), linked, glucose substituted + 0.0079397 Reduced glutathione + 0.042403 GTP + 41.257 H+ + 0.081948 L-histidine + 0.0018061 Isoheptadecanoyllipoteichoic acid (n=24), linked, unsubstituted + 0.0018061 Isoheptadecanoyllipoteichoic acid (n=24), linked, N-acetyl-D-glucosamine + 0.0018061 Isoheptadecanoyllipoteichoic acid (n=24), linked, D-alanine substituted + 0.0018061 Isoheptadecanoyllipoteichoic acid (n=24), linked, glucose substituted + 0.27043 L-isoleucine + 0.0079397 potassium + 0.34746 L-leucine + 0.3237 L-lysine + 0.1135 L-methionine + 0.0079397 magnesium + 0.0079397 Mn2+ + 0.0079397 Menaquinone 8 + 0.0079397 NAD+ + 0.0079397 NADP+ + 0.0085871 phosphatidylethanolamine (dioctadecanoyl, n-C18:0) + 0.0085871 Phosphatidylethanolamine (14-methyl-hexadecanoyl, anteiso-C17) + 0.0085871 Phosphatidylethanolamine (15-methyl-hexadecanoyl, iso-C17) + 0.0085871 Phosphatidylglycerol (dioctadecanoyl, n-C18:0) + 0.0085871 Phosphatidylglycerol (14-methyl-hexadecanoyl, anteiso-C17) + 0.0085871 Phosphatidylglycerol (15-methyl-hexadecanoyl, iso-C17) + 0.17619 L-phenylalanine + 0.0079397 Protoheme + 0.16103 L-proline + Protein biosynthesis + 0.0079397 Putrescine + 0.0079397 Pyridoxal 5-phosphate + 0.0079397 Ubiquinone-8 + 0.0079397 Riboflavin + RNA transcription + 0.21675 L-serine + 0.0079397 Siroheme + 0.0079397 sulfate + 0.0079397 Spermidine + 0.0018061 Stearoyllipoteichoic acid (n=24), linked, unsubstituted + 0.0018061 Stearoyllipoteichoic acid (n=24), linked, N-acetyl-D-glucosamine + 0.0018061 Stearoyllipoteichoic acid (n=24), linked, D-alanine substituted + 0.0018061 Stearoyllipoteichoic acid (n=24), linked, glucose substituted + 0.0018061 minor teichoic acid (acetylgalactosamine glucose phosphate, n=30) + 0.0079397 5,6,7,8-Tetrahydrofolate + 0.0079397 Thiamine diphosphate + 0.18684 L-threonine + 0.054496 L-tryptophan + 0.11104 L-tyrosine + 0.0018061 Undecaprenyl diphosphate + 0.028225 UTP + 0.30772 L-valine + 0.0079397 Zinc -> 0.0072242 Peptidoglycan polymer (n-1 subunits) + 41.257 ADP + 0.0079397 apoprotein + Produced biomass + 0.0079397 Cobinamide + 0.0079397 5,6-Dimethylbenzimidazole + 45.354 H2O + 41.2491 phosphate + 0.18488 Diphosphate in the cytoplasm. bio1, no gene assigned.